# Degradation of aromatic compounds - Paenibacillus ihbetae
KEGG pathway pib01220
Organism: Paenibacillus ihbetae (Prokaryotes > Bacteria > Bacilli > Paenibacillus)
Projected from a reference pathway through KEGG orthologs, so not all of it need apply to this organism.
Only part of this genome's gene assignments is listed here.
Class: Pathway map

Microorganisms are known to be capable of degrading diverse chemical substances including man-made chemicals in the environment that are mostly aromatic compounds. This diagram illustrates combination patterns of reaction modules for biodegradation of aromatic compounds, consisting of three main types of ring dihydroxylation modules, followed by meta- or ortho-cleavage modules, together with an optional preprocessing module for converting methyl group to carboxyl group on the aromatic ring.

Reactions:
  Catechol => 2-Hydroxymuconate semialdehyde. Catechol + Oxygen <=> 2-Hydroxymuconate semialdehyde (R00816, EC 1.13.11.2). Catalysed by catechol 2,3-dioxygenase: BBD41_20080.
  4-Hydroxy-2-oxopentanoate => Pyruvate + Acetaldehyde. Acetaldehyde + Pyruvate <=> 4-Hydroxy-2-oxopentanoate (R00750, EC 4.1.3.39). Catalysed by 4-hydroxy 2-oxovalerate aldolase: BBD41_20260.
  Acetaldehyde => Acetyl-CoA. Acetaldehyde + CoA + NAD+ <=> Acetyl-CoA + NADH + H+ (R00228, EC 1.2.1.10). Catalysed by acetaldehyde dehydrogenase / alcohol dehydrogenase: BBD41_04765.
  4-Methylcatechol => 2-Hydroxy-5-methyl-cis,cis-muconic semialdehyde. 4-Methylcatechol + Oxygen <=> 2-Hydroxy-5-methyl-cis,cis-muconic semialdehyde (R05295, EC 1.13.11.2). Catalysed by catechol 2,3-dioxygenase: BBD41_20080.
  2-Carboxy-2,5-dihydro-5-oxofuran-2-acetate => 2-Oxo-2,3-dihydrofuran-5-acetate. 2-Carboxy-2,5-dihydro-5-oxofuran-2-acetate <=> 2-Oxo-2,3-dihydrofuran-5-acetate + CO2 (R03470, EC 4.1.1.44). Catalysed by 4-carboxymuconolactone decarboxylase: BBD41_17700.
  2,3-Dihydroxytoluene => 2-Hydroxy-6-keto-2,4-heptadienoate. 2,3-Dihydroxytoluene + Oxygen <=> 2-Hydroxy-6-keto-2,4-heptadienoate (R04089, EC 1.13.11.2). Catalysed by catechol 2,3-dioxygenase: BBD41_20080.
  Phenol => 4-Hydroxybenzoate. 4-Hydroxybenzoate <=> Phenol + CO2 (R01238, EC 4.1.1.61). Catalysed by flavin prenyltransferase: BBD41_04090.
  epsilon-Caprolactone => 6-Hydroxyhexanoic acid. epsilon-Caprolactone + H2O <=> 6-Hydroxyhexanoic acid (R03751, EC 3.1.1.17). Catalysed by gluconolactonase: BBD41_00875.
  3-Vinylcatechol => 2-Hydroxy-6-oxoocta-2,4,7-trienoate. 3-Vinylcatechol + Oxygen <=> 2-Hydroxy-6-oxoocta-2,4,7-trienoate (R05404, EC 1.13.11.2). Catalysed by catechol 2,3-dioxygenase: BBD41_20080.
  1-Hydroxymethylnaphthalene => 1-Naphthaldehyde. 1-Hydroxymethylnaphthalene + NAD+ <=> 1-Naphthaldehyde + NADH + H+ (R06917, EC 1.1.1.1). Catalysed by S-(hydroxymethyl)glutathione dehydrogenase / alcohol dehydrogenase: BBD41_02485, BBD41_07550, BBD41_21885; acetaldehyde dehydrogenase / alcohol dehydrogenase: BBD41_04765.
  (2-Naphthyl)methanol => 2-Naphthaldehyde. (2-Naphthyl)methanol + NAD+ <=> 2-Naphthaldehyde + NADH + H+ (R06927, EC 1.1.1.1). Catalysed by S-(hydroxymethyl)glutathione dehydrogenase / alcohol dehydrogenase: BBD41_02485, BBD41_07550, BBD41_21885; acetaldehyde dehydrogenase / alcohol dehydrogenase: BBD41_04765.
